One subsystem of KBase model GCF_001050115.1, a genome-scale metabolic model of Bacillus smithii: 16 reactions and 11 genes.
The model file names no subsystems; reactions are grouped by the subsystem or pathway that their identifiers have in BiGG, VMH, KEGG or MetaCyc, so a group may be only a fragment of its pathway.

1. rxn03397_c0, EC 2.1.1.201
   S-Adenosyl-L-methionine + 2-Octaprenyl-6-methoxy-1,4-benzoquinone → S-Adenosyl-homocysteine + H+ + 2-Octaprenyl-3-methyl-6-methoxy-1,4-benzoquinone  (cytosol)
   Genes: BSM4216_RS09270

2. 2-Octaprenyl-3-methyl-6-methoxy-1,4-benzoquinone ,NADPH2:oxygen oxidoreductase, EC 1.14.13.-
   NADPH + O2 + H+ + 2-Octaprenyl-3-methyl-6-methoxy-1,4-benzoquinone → H2O + NADP + 2-Octaprenyl-3-methyl-5-hydroxy-6-methoxy-1,4-benzoquinone  (cytosol)

3. 3-demethylubiquinone-9 3-o-methyltransferase, EC 2.1.1.64
   S-Adenosyl-L-methionine + 2-Octaprenyl-3-methyl-5-hydroxy-6-methoxy-1,4-benzoquinone → S-Adenosyl-homocysteine + H+ + Ubiquinone-8  (cytosol)

4. L-Tyrosine:2-oxoglutarate aminotransferase, EC 2.6.1.1, 2.6.1.5, 2.6.1.57
   2-Oxoglutarate + L-Tyrosine ⇌ L-Glutamate + p-hydroxyphenylpyruvate  (cytosol)
   Genes: (BSM4216_RS12495 and BSM4216_RS13655 and pdxR) or hisC

5. rxn04674, EC 2.1.1.163
   S-Adenosyl-L-methionine + Demethylphylloquinone → S-Adenosyl-homocysteine + H+ + Vitamin K1  (cytosol)
   Genes: BSM4216_RS09270

6. Chorismate hydroxymutase, EC 5.4.4.2, 5.4.99.6
   Chorismate ⇌ Isochorismate  (cytosol)
   Genes: BSM4216_RS12275 or BSM4216_RS12275

7. 2-succinyl-5-enolpyruvyl-6-hydroxy-3-cyclohexene-1-carboxylate synthase, EC 2.2.1.9
   2-Oxoglutarate + H+ + Isochorismate → CO2 + 2-Succinyl-5-enolpyruvyl-6-hydroxy-3-cyclohexene-1-carboxylate  (cytosol)
   Genes: menD

8. 2-succinyl-6-hydroxy-2,4-cyclohexadiene-1-carboxylate synthase, EC 4.2.99.20
   2-Succinyl-5-enolpyruvyl-6-hydroxy-3-cyclohexene-1-carboxylate → Pyruvate + SHCHC  (cytosol)
   Genes: menH

9. (1R,6R)-6-hydroxy-2-succinylcyclohexa-2,4-diene-1-carboxylate hydrolyase (2-succinylbenzoate-forming), EC 4.2.1.113
   SHCHC → H2O + Succinylbenzoate  (cytosol)
   Genes: menC

10. O-Succinylbenzoate:CoA ligase (AMP-forming), EC 6.2.1.26
   ATP + CoA + Succinylbenzoate → PPi + AMP + H+ + Succinylbenzoyl-CoA  (cytosol)
   Genes: BSM4216_RS12255

11. O-Succinylbenzoyl-CoA 1,4-dihydroxy-2-naphthoate-lyase, EC 4.1.3.36
   Succinylbenzoyl-CoA → CoA + 1-4-Dihydroxy-2-naphthoate  (cytosol)
   Genes: menB

12. 4-(2-carboxyphenyl)-4-oxobutanoyl-CoA dehydratase (cyclizing), EC 4.1.3.36
   H+ + Succinylbenzoyl-CoA → H2O + 1,4-Dihydroxy-2-naphthoyl-CoA  (cytosol)
   Genes: menB

13. chorismate pyruvate-lyase (4-hydroxybenzoate-forming), EC 4.1.3.40
   Chorismate → Pyruvate + 4-Hydroxybenzoate  (cytosol)

14. all-trans-octaprenyl-diphosphate:4-hydroxybenzoate 3-octaprenyltransferase, EC 2.5.1.-, 2.5.1.39
   4-Hydroxybenzoate + Farnesylfarnesylgeraniol → PPi + H+ + 3-Octaprenyl-4-hydroxybenzoate  (cytosol)

15. 3-octaprenyl-4-hydroxybenzoate carboxy-lyase, EC 4.1.1.-
   H+ + 3-Octaprenyl-4-hydroxybenzoate → CO2 + 2-Octaprenylphenol  (cytosol)

16. S-adenosyl-L-methionine:3-(all-trans-octaprenyl)benzene-1,2-diol 2-O-methyltransferase, EC 2.1.1.222
   S-Adenosyl-L-methionine + 2-Octaprenyl-6-hydroxyphenol → S-Adenosyl-homocysteine + H+ + 2-Octaprenyl-6-methoxyphenol  (cytosol)

Genes: menB, BSM4216_RS09270, menH, BSM4216_RS12495, BSM4216_RS13655, pdxR, hisC, menD, BSM4216_RS12255, BSM4216_RS12275, menC

Subsystem: Ubiquinone and other terpenoid-quinone biosynthesis